Glycolysis / Gluconeogenesis in Gardnerella vaginalis
Subsystem of 2702.521 (emmamglass/bacterialvaginosis_interactions), a genome-scale metabolic model of Gardnerella vaginalis. It holds 17 reactions and 24 genes.
The model file names no subsystems; reactions are grouped by the subsystem or pathway that their identifiers have in BiGG, VMH, KEGG or MetaCyc, so a group may be only a fragment of its pathway.
Identifiers like gvg:HMPREF0421_20527 are KEGG genes, often of other species, which seem to stand in for this genome's matching genes.

1. (S)-Lactate:NAD+ oxidoreductase, EC 1.1.1.27
   L-Lactate + NAD <=> Pyruvate + NADH + H+  (cytosol)
   Genes: gvg:HMPREF0421_20527 or gva:HMPREF0424_0663

2. ATP:pyruvate 2-O-phosphotransferase, EC 2.7.1.40
   ADP + Phosphoenolpyruvate + H+ <=> ATP + Pyruvate  (cytosol)
   Genes: gvh:HMPREF9231_0596

3. pyruvate dehydrogenase E1 component alpha subunit, EC 1.2.4.1, 2.2.1.6, 4.1.1.1
   Pyruvate + TPP + H+ => CO2 + 2-Hydroxyethyl-ThPP  (cytosol)
   Genes: gvh:HMPREF9231_0674

4. 2-Phospho-D-glycerate 2,3-phosphomutase, EC 5.4.2.1, 5.4.2.11, 5.4.2.12
   3-Phosphoglycerate <=> 2-Phospho-D-glycerate  (cytosol)
   Genes: gvg:HMPREF0421_20538 or lpar:FAM21731_00345 or mib:UY43_C0001G0586 or bths:CNY62_11350 or bcho:BcFMB_06125

5. 14-3-2-protein, EC 4.2.1.11
   2-Phospho-D-glycerate <=> H2O + Phosphoenolpyruvate  (cytosol)
   Genes: gvg:HMPREF0421_20718

6. Glucokinase, EC 2.7.1.1, 2.7.1.2
   beta-D-Glucose + ATP <=> beta-D-Glucose 6-phosphate + ADP + H+  (cytosol)
   Genes: gvg:HMPREF0421_20897 or pmo:Pmob_0855 or gvg:HMPREF0421_20174

7. Glucose-6-Phosphate Isomerase, EC 5.1.3.15, 5.3.1.9
   D-glucose-6-phosphate <=> beta-D-Glucose 6-phosphate  (cytosol)
   Genes: gvh:HMPREF9231_0314

8. Glucose-6-Phosphate Isomerase, EC 5.3.1.9
   beta-D-Glucose 6-phosphate <=> D-fructose-6-phosphate  (cytosol)
   Genes: gvh:HMPREF9231_0314

9. Alpha-D-Glucose-1-Phosphate Phosphohydrolase, EC 3.1.3.10
   H2O + Glucose-1-phosphate => Phosphate + ALPHA-D-GLUCOSE  (cytosol)
   Genes: gvh:HMPREF9231_1023

10. ATP:alpha-D-glucose 6-phosphotransferase, EC 2.7.1.1, 2.7.1.2
   ATP + ALPHA-D-GLUCOSE <=> 6-O-phosphonato-alpha-D-glucopyranose + ADP + H+  (cytosol)
   Genes: gvg:HMPREF0421_20897 or pmo:Pmob_0855 or gvg:HMPREF0421_20174

11. RXN-6182, EC 5.3.1.9
   6-O-phosphonato-alpha-D-glucopyranose <=> 6-O-phosphonato-beta-D-fructofuranose  (cytosol)
   Genes: gvh:HMPREF9231_0314

12. 1,6-Diphosphofructose aldolase, EC 4.1.2.13
   1,6-di-O-phosphonato-beta-D-fructofuranose <=> Glycerone-phosphate + Glyceraldehyde3-phosphate  (cytosol)
   Genes: gvg:HMPREF0421_20056

13. Triosephosphate Isomerase, EC 5.3.1.1
   Glyceraldehyde3-phosphate <=> Glycerone-phosphate  (cytosol)
   Genes: gvg:HMPREF0421_20768

14. 3-phosphoglyceraldehyde dehydrogenase, EC 1.2.1.12, 1.2.1.59
   NAD + Phosphate + Glyceraldehyde3-phosphate <=> NADH + H+ + 1,3-Bisphospho-D-glycerate  (cytosol)
   Genes: gvg:HMPREF0421_21168

15. 3-PGK, EC 2.7.2.3
   ATP + 3-Phosphoglycerate <=> 1,3-Bisphospho-D-glycerate + ADP  (cytosol)
   Genes: dsd:GD606_04755 or gvg:HMPREF0421_20767

16. Phosphoglucomutase, EC 5.4.2.2, 5.4.2.5
   Glucose-1-phosphate <=> D-glucose-6-phosphate  (cytosol)
   Genes: gva:HMPREF0424_0298 or stur:STURON_00823

17. ALCOHOL-DEHYDROG-RXN, EC 1.1.1.1, 1.1.1.71
   Ethanol + NAD <=> NADH + H+ + Acetaldehyde  (cytosol)
   Genes: gvh:HMPREF9231_0240 or gvg:HMPREF0421_20841

Genes: gvg:HMPREF0421_20527, gva:HMPREF0424_0663, gvg:HMPREF0421_20538, lpar:FAM21731_00345, mib:UY43_C0001G0586, bths:CNY62_11350, bcho:BcFMB_06125, gvg:HMPREF0421_20897, pmo:Pmob_0855, gvg:HMPREF0421_20174, gvh:HMPREF9231_1023, gvg:HMPREF0421_20056, gvg:HMPREF0421_20768, gva:HMPREF0424_0298, stur:STURON_00823, gvh:HMPREF9231_0314, gvh:HMPREF9231_0240, gvg:HMPREF0421_20841, gvh:HMPREF9231_0596, dsd:GD606_04755, gvg:HMPREF0421_20767, gvh:HMPREF9231_0674, gvg:HMPREF0421_21168, gvg:HMPREF0421_20718